A KEGG organism pathway
Organism: Bacillus amyloliquefaciens IT-45 (Prokaryotes > Bacteria > Bacilli > Bacillus)
Genes are placed on KEGG's reference pathway by orthology. The organism may not use every step.

Reactions:
- D-Glucose 1-phosphate => UDP-glucose. UTP + D-Glucose 1-phosphate <=> Diphosphate + UDP-glucose (R00289, EC 2.7.7.9). Catalysed by UTP--glucose-1-phosphate uridylyltransferase: KSO_002660, KSO_010210.
- UDP-glucose => Amylose. UDP-glucose + Amylose <=> UDP + Amylose (R00292, EC 2.4.1.11). Catalysed by glycogen synthase: KSO_000320.
- D-Glucose 1-phosphate <=> D-Glucose 6-phosphate (R08639, EC 5.4.2.2). Catalysed by phosphoglucomutase: KSO_015090.
- D-Glucose 1-phosphate => CDP-glucose. CTP + D-Glucose 1-phosphate <=> Diphosphate + CDP-glucose (R00956, EC 2.7.7.33). Catalysed by glucose-1-phosphate cytidylyltransferase: KSO_016065.
- D-Glucose => D-Glucose 6-phosphate. ATP + D-Glucose <=> ADP + D-Glucose 6-phosphate (R00299, EC 2.7.1.2). Catalysed by glucokinase: KSO_007795.
- D-Glucose 6-phosphate <=> D-Fructose 6-phosphate (R00771, EC 5.3.1.9). Catalysed by glucose-6-phosphate isomerase: pgi (KSO_004950).
- alpha,alpha'-Trehalose 6-phosphate => D-Glucose + D-Glucose 6-phosphate. H2O + alpha,alpha'-Trehalose 6-phosphate <=> D-Glucose + D-Glucose 6-phosphate (R00837, EC 3.2.1.122, 3.2.1.93). Catalysed by trehalose-6-phosphate hydrolase: KSO_015815; maltose-6'-phosphate glucosidase: KSO_015630.
- alpha,alpha-Trehalose => alpha,alpha'-Trehalose 6-phosphate. alpha,alpha-Trehalose + Protein N(pi)-phospho-L-histidine <=> alpha,alpha'-Trehalose 6-phosphate + Protein histidine (R02780, EC 2.7.1.201). Catalysed by sugar PTS system EIIA component: KSO_009230; trehalose PTS system EIIBC or EIIBCA component: KSO_015820.
- Cellobiose => 6-Phospho-beta-D-glucosyl-(1,4)-D-glucose. Protein N(pi)-phospho-L-histidine + Cellobiose <=> Protein histidine + 6-Phospho-beta-D-glucosyl-(1,4)-D-glucose (R11172, EC 2.7.1.205). Catalysed by cellobiose PTS system EIIA component: KSO_001155, KSO_001215; cellobiose PTS system EIIB component: KSO_001160, KSO_001205; cellobiose PTS system EIIC component: KSO_001275, KSO_001150, KSO_001210.
- 6-Phospho-beta-D-glucosyl-(1,4)-D-glucose => D-Glucose 6-phosphate + D-Glucose. 6-Phospho-beta-D-glucosyl-(1,4)-D-glucose + H2O <=> D-Glucose + D-Glucose 6-phosphate (R00839, EC 3.2.1.86). Catalysed by 6-phospho-beta-glucosidase: KSO_001220; 6-phospho-beta-glucosidase: KSO_001145, KSO_009665.
- Cellulose => Cellodextrin. Cellulose + H2O <=> Cellulose + Cellodextrin (R11307, EC 3.2.1.4). Catalysed by endoglucanase: KSO_010315.
- Cellodextrin <=> Cellobiose (R11308, EC 3.2.1.4). Catalysed by endoglucanase: KSO_010315.
- Starch <=> Dextrin + Maltose (R02112, EC 3.2.1.1). Catalysed by alpha-amylase: KSO_018020.
- Maltose => D-Glucose. Maltose + H2O <=> 2 D-Glucose (R00028, EC 3.2.1.20). Catalysed by alpha-glucosidase: KSO_004990.
- Maltose => Maltose 6'-phosphate. Protein N(pi)-phospho-L-histidine + Maltose <=> Protein histidine + Maltose 6'-phosphate (R04111, EC 2.7.1.208). Catalysed by alpha-glucoside PTS system EIICB component: KSO_015620; sugar PTS system EIIA component: KSO_009230.
- Maltose 6'-phosphate => D-Glucose + D-Glucose 6-phosphate. H2O + Maltose 6'-phosphate <=> D-Glucose + D-Glucose 6-phosphate (R00838, EC 3.2.1.122). Catalysed by maltose-6'-phosphate glucosidase: KSO_015630.
- Dextrin => D-Glucose. Dextrin + H2O <=> D-Glucose + Dextrin (R01791, EC 3.2.1.10). Catalysed by oligo-1,6-glucosidase: KSO_018110.
- Maltodextrin => Maltose. Maltodextrin + H2O <=> Maltose (R11262, EC 3.2.1.1). Catalysed by alpha-amylase: KSO_018020.
- Sucrose => D-Glucose + D-Fructose. Sucrose + H2O <=> D-Fructose + D-Glucose (R00801, EC 3.2.1.10, 3.2.1.20, 3.2.1.26). Catalysed by oligo-1,6-glucosidase: KSO_018110; alpha-glucosidase: KSO_004990; beta-fructofuranosidase: KSO_001445, KSO_003195.
- D-Fructose => D-Fructose 6-phosphate. ATP + D-Fructose <=> ADP + D-Fructose 6-phosphate (R00760, EC 2.7.1.4). Catalysed by fructokinase: KSO_001140, KSO_016490.
- Sucrose => Sucrose 6-phosphate. Sucrose + Protein N(pi)-phospho-L-histidine <=> Sucrose 6-phosphate + Protein histidine (R00811, EC 2.7.1.211). Catalysed by sucrose PTS system EIIBCA or EIIBC component: KSO_001440, KSO_018535.
- Sucrose 6-phosphate => D-Fructose + D-Glucose 6-phosphate. Sucrose 6-phosphate + H2O <=> D-Fructose + D-Glucose 6-phosphate (R03921, EC 3.2.1.26). Catalysed by beta-fructofuranosidase: KSO_001445, KSO_003195.
- Isomaltose => D-Glucose. Isomaltose + H2O <=> alpha-D-Glucose + D-Glucose (R01718, EC 3.2.1.10). Catalysed by oligo-1,6-glucosidase: KSO_018110.
- Sucrose => Levan + D-Glucose. D-Glucose + Levan <=> Sucrose + Levan (R05140, EC 2.4.1.10). Catalysed by levansucrase: KSO_000250.
- Levan <=> Levanbiose (R11311, EC 3.2.1.65). Catalysed by levanase: KSO_000245.

Compounds on the reference map, across all species:
UDP-glucose; D-Glucose; D-Fructose 6-phosphate; Sucrose; D-Glucose 6-phosphate; D-Fructose; D-Glucose 1-phosphate; Cellobiose; Maltose; Isomaltose; Starch; Dextran; GDP-glucose; ADP-glucose; CDP-glucose; beta-D-Glucose 1-phosphate; alpha,alpha'-Trehalose 6-phosphate; Amylose; Dextrin; Cellulose; beta-D-Glucoside; 1,3-beta-D-Glucan; Cyclomaltodextrin; alpha,alpha-Trehalose; alpha-D-Glucose 1,6-bisphosphate; Levanbiose; Cellodextrin; Maltodextrin; Sucrose 6'-phosphate; Maltose 6'-phosphate; (2,1-beta-D-Fructosyl)n; 6-Phospho-beta-D-glucosyl-(1,4)-D-glucose; 3-Ketosucrose; Levan; 1-alpha-D-[(1->4)-alpha-D-Glucosyl](n-1)-alpha-D-glucopyranoside; Sucrose 6-phosphate; alpha-Maltose 1-phosphate

This pathway is Starch and sucrose metabolism - Bacillus amyloliquefaciens IT-45.
KEGG pathway bami00500
Class: Metabolism > Carbohydrate metabolism

Related pathways:
- Glycolysis / Gluconeogenesis; Amino sugar and nucleotide sugar metabolism
